Vitamin B2 metabolism in Sarcina nov ERR171264
Subsystem of AGORA2 Sarcina nov ERR171264, a genome-scale metabolic model of Sarcina nov ERR171264, version 2.01. It holds 10 reactions and 10 genes.

1. 3,4-Dihydroxy-2-butanone-4-phosphate synthase, EC 4.1.99.12
   D-ribulose 5-phosphate(2-) -> 3,4-dihydroxy-2-butanone 4-phosphate + Formate + proton  (cytosol)
   Genes: ERR171264.contigs.RAST.CDS.3905 and ERR171264.contigs.RAST.CDS.3905
   MetaNetX MNXR26412

2. riboflavin synthase, EC 2.5.1.9
   4-(1-D-Ribitylamino)-5-aminouracil + 3,4-dihydroxy-2-butanone 4-phosphate -> 6,7-Dimethyl-8-(1-D-ribityl)lumazine + 2 Water + hydrogenphosphate  (cytosol)
   Genes: ERR171264.contigs.RAST.CDS.3906
   MetaNetX MNXR82301

3. riboflavin synthase, EC 2.5.1.9
   2 6,7-Dimethyl-8-(1-D-ribityl)lumazine -> 4-(1-D-Ribitylamino)-5-aminouracil + Riboflavin  (cytosol)
   Genes: ERR171264.contigs.RAST.CDS.3904
   MetaNetX MNXR84099

4. Riboflavin Kinase, EC 2.7.1.26
   ATP + Riboflavin -> ADP + FMN + proton  (cytosol)
   Genes: ERR171264.contigs.RAST.CDS.3880 and ERR171264.contigs.RAST.CDS.3880
   KEGG R00549; MetaNetX MNXR103429

5. FMN Adenylyltransferase, EC 2.7.7.2
   ATP + FMN + proton -> Flavin adenine dinucleotide oxidized + Diphosphate  (cytosol)
   Genes: ERR171264.contigs.RAST.CDS.3880 and ERR171264.contigs.RAST.CDS.3880
   Rhea 17240; KEGG R00161; MetaNetX MNXR95501

6. GTP cyclohydrolase II, EC 3.5.4.25
   GTP + 3 Water -> 2,5-Diamino-6-hydroxy-4-(5-phosphoribosylamino)-pyrimidine + Formate + 2 proton + Diphosphate  (cytosol)
   Genes: ERR171264.contigs.RAST.CDS.3905
   MetaNetX MNXR2835

7. diaminohydroxyphosphoribosylaminopyrimidine deaminase, EC 3.5.4.26
   2,5-Diamino-6-hydroxy-4-(5-phosphoribosylamino)-pyrimidine + Water + proton -> 5-Amino-6-(5-phosphoribosylamino)uracil + Ammonium  (cytosol)
   Genes: ERR171264.contigs.RAST.CDS.3903 and ERR171264.contigs.RAST.CDS.3903
   MetaNetX MNXR82287

8. 5-amino-6-(5-phosphoribosylamino)uracil reductase, EC 1.1.1.193
   5-Amino-6-(5-phosphoribosylamino)uracil + proton + Nicotinamide adenine dinucleotide phosphate - reduced -> 5-Amino-6-(5-phosphoribitylamino)uracil + Nicotinamide adenine dinucleotide phosphate  (cytosol)
   Genes: ERR171264.contigs.RAST.CDS.3903
   MetaNetX MNXR745

9. GTP diphosphokinase, EC 2.7.6.5
   ATP + GTP -> AMP + Guanosine 3-diphosphate 5-triphosphate + proton  (cytosol)
   Genes: ERR171264.contigs.RAST.CDS.1106 or (ERR171264.contigs.RAST.CDS.3355 or ERR171264.contigs.RAST.CDS.2742)
   MetaNetX MNXR69192

10. 5-Nucleotidase (dTMP), EC 3.1.3.35, 3.1.3.5, 3.1.3.89
   Water + NMN -> hydrogenphosphate + N-Ribosylnicotinamide  (cytosol)
   Genes: ERR171264.contigs.RAST.CDS.3031 or ERR171264.contigs.RAST.CDS.233
   MetaNetX MNXR15016